One subsystem of AGORA2 Olsenella sp SIT9, a genome-scale metabolic model of Olsenella sp SIT9, version 2.01: 4 reactions and 4 genes.
Reactions are grouped by the subsystem they have in other AGORA2 strains.

1. N-acetylglutamate synthase, EC 2.3.1.1
   Acetyl-CoA + L-glutamate → N-acetyl-L-glutamate(2-) + CoA + H+  (cytoplasm)
   Genes: BN3001_RS07340

2. Acetylornithine deacetylase, reversible, EC 3.5.1.14, 3.5.1.16
   N(2)-acetyl-L-ornithine + H2O ⇌ Acetate + Ornithine  (cytoplasm)
   Genes: BN3001_RS02330 or BN3001_RS02370

3. ornithine carbamoyltransferase, EC 2.1.3.3
   Carbamoyl phosphate + Ornithine ⇌ L-citrulline + H+ + phosphate  (cytoplasm)
   Genes: BN3001_RS02765

4. L-Glutamate 5-Semialdehyde Dehydratase (Spontaneous)
   L-Glutamate 5-semialdehyde → 1-Pyrroline-5-carboxylate + H2O + H+  (cytoplasm)

Subsystem: Urea cycle